Cardiolipin Biosynthesis CL(14:0/22:6(4Z,7Z,10Z,13Z,16Z,19Z)/18:0/18:4(6Z,9Z,12Z,15Z)) (SMP0299407)

Organism: Mus musculus
Category: Metabolite Pathway / Metabolic

Summary:
Cardiolipin (CL) is an important component of the inner mitochondrial membrane where it constitutes about 20% of the total lipid composition. It is essential for the optimal function of numerous enzymes that are involved in mitochondrial energy metabolism (Wikipedia). Cardiolipin biosynthesis occurs mainly in the mitochondria, but there also exists an alternative synthesis route for CDP-diacylglycerol that takes place in the endoplasmic reticulum. This second route may supplement this pathway. All membrane-localized enzymes are coloured dark green in the image. First, dihydroxyacetone phosphate (or glycerone phosphate) from glycolysis is used by the cytosolic enzyme glycerol-3-phosphate dehydrogenase [NAD(+)] to synthesize sn-glycerol 3-phosphate. Second, the mitochondrial outer membrane enzyme glycerol-3-phosphate acyltransferase esterifies an acyl-group to the sn-1 position of sn-glycerol 3-phosphate to form 1-acyl-sn-glycerol 3-phosphate (lysophosphatidic acid or LPA). Third, the enzyme 1-acyl-sn-glycerol-3-phosphate acyltransferase converts LPA into phosphatidic acid (PA or 1,2-diacyl-sn-glycerol 3-phosphate) by esterifying an acyl-group to the sn-2 position of the glycerol backbone. PA is then transferred to the inner mitochondrial membrane to continue cardiolipin synthesis. Fourth, magnesium-dependent phosphatidate cytidylyltransferase catalyzes the conversion of PA into CDP-diacylglycerol. Fifth, CDP-diacylglycerol--glycerol-3-phosphate 3-phosphatidyltransferase synthesizes phosphatidylglycerophosphate (PGP). Sixth, phosphatidylglycerophosphatase and protein-tyrosine phosphatase dephosphorylates PGP to form phosphatidylglycerol (PG). Last, cardiolipin synthase catalyzes the synthesis of cardiolipin by transferring a phosphatidyl group from a second CDP-diacylglycerol to PG. It requires a divalent metal cation cofactor.

Reactions among these elements:
1. Dihydroxyacetone phosphate + NADH => Glycerol 3-phosphate + NAD; catalysed by Glycerol-3-phosphate dehydrogenase [NAD(+)], cytoplasmic (Gpd1)
2. CDP-DG(14:0/18:1(9Z)) + Glycerol 3-phosphate => PGP(14:0/18:1(9Z)) + Cytidine monophosphate; catalysed by CDP-diacylglycerol--glycerol-3-phosphate 3-phosphatidyltransferase, mitochondrial
3. Tetradecanoyl-CoA  + Glycerol 3-phosphate => Coenzyme A + LysoPA(14:0/0:0); catalysed by Glycerol-3-phosphate acyltransferase (Gpam), glycerol-3-phosphate acyltransferase
4. LysoPA(14:0/0:0) + Oleoyl-CoA => Coenzyme A + PA(14:0/18:1(9Z)); catalysed by 1-Acyl-sn-glycerol-3-phosphate acyltransferase epsilon

Proteins:
Glycerol-3-phosphate dehydrogenase [NAD(+)], cytoplasmic (Gpd1, P13707); Glycerol-3-phosphate dehydrogenase [NAD(+)], cytoplasmic (Gpd1, Q5DTS5); 1-Acyl-sn-glycerol-3-phosphate acyltransferase epsilon (Agpat5, Q9D1E8); 1-acyl-sn-glycerol-3-phosphate acyltransferase epsilon (Agpat5, Q8CGN6); Phosphatidate cytidylyltransferase 2 (Cds2, Q99L43); Phosphatidate cytidylyltransferase 2 (Cds2, Q6NSU1); CDP-diacylglycerol--glycerol-3-phosphate 3-phosphatidyltransferase, mitochondrial (Pgs1, Q8BHF7); CDP-diacylglycerol--glycerol-3-phosphate 3-phosphatidyltransferase, mitochondrial (Pgs1, Q8R4R7); Phosphatidylglycerophosphatase and protein-tyrosine phosphatase 1 (Ptpmt1, Q66GT5); Phosphatidylglycerophosphatase and protein-tyrosine phosphatase 1 (Ptpmt1, Q9D622); Glycerol-3-phosphate acyltransferase; Cardiolipin synthase

Genes in the diagram:
Gpam, Crls1

Metabolites:
CDP-DG(14:0/18:1(9Z)); Coenzyme A; Cytidine monophosphate; Cytidine triphosphate; Dihydroxyacetone phosphate; Glycerol 3-phosphate; Hydrogen Ion; LysoPA(14:0/0:0); NAD; NADH; Oleoyl-CoA; PA(14:0/18:1(9Z)); PG(16:0/16:0); PGP(14:0/18:1(9Z)); Phosphate; Pyrophosphate; Tetradecanoyl-CoA ; Water

References:
PMID 3027100, PMID 3755721, PMID 3015943, PMID 1721057, PMID 16682971, PMID 16141072